Aromatic Compounds Degradation, Nicotinic acid pathway in an organism or community that the file does not name
Subsystem of universe_archaea (cdanielmachado/carveme), a genome-scale metabolic model of an organism or community that the file does not name. It holds 6 reactions.
The model file names no subsystems; reactions are grouped by the subsystem or pathway that their identifiers have in BiGG, VMH, KEGG or MetaCyc, so a group may be only a fragment of its pathway.

1. Nicotinic acid 6 Hydroxylase (NACHY)
   Nicotinate + 0.5 O2 -> 6-Hydroxynicotinate  (cytosol)

2. 6 hydroxynicotinic acid monooxygenase (6HNACMO), EC 1.14.13.114
   6-Hydroxynicotinate + 2 H+ + NADH + O2 -> CO2 + 2,5-Dihydroxypyridine + H2O + NAD+  (cytosol)

3. 2 5 dihydroxypyridine dioxygenase (PYRDOX), EC 1.13.11.9
   2,5-Dihydroxypyridine + O2 -> H+ + N-Formyl maleamic acid  (cytosol)

4. N Formyl maleate deformylase (NFMLDF), EC 3.5.1.106
   H2O + N-Formyl maleamic acid -> Formate + H+ + Maleamate  (cytosol)

5. Pyrazinamidase (PYRZAM), EC 3.5.1.107
   H2O + Maleamate -> Maleate + Ammonium  (cytosol)

6. Maleate cis trans isomerase (MALEI), EC 5.2.1.1
   Maleate <-> Fumarate  (cytosol)